One subsystem of AGORA2 Enterobacter asburiae L1, a genome-scale metabolic model of Enterobacter asburiae L1, version 2.01: 8 reactions and 5 genes.

- 2-Inosose -> D-2,3-Diketo 4-deoxy-epi-inositol + H2O in the cytosol. 2-Inosose dehydratase (EC 4.2.1.44), encoded by DI57_RS02885. MetaNetX MNXR73960.
- D-2,3-Diketo 4-deoxy-epi-inositol + H2O -> 2-deoxy-5-keto-D-gluconic acid + H+ in the cytosol. D-2,3-Diketo 4-deoxy-epi-inositol dehydratase (EC 3.7.1), encoded by DI57_RS02850. MetaNetX MNXR87216.
- 5-Deoxy glucuronic acid <-> 2-deoxy-5-keto-D-gluconic acid in the cytosol. 5-deoxy-glucuronate isomerase (EC 5.3.1.-) (EC 5.3.1.30), encoded by DI57_RS02890. MetaNetX MNXR18179.
- ATP + 2-deoxy-5-keto-D-gluconic acid -> ADP + 6-phosphonato-5-dehydro-2-deoxy-D-gluconate(3-) + H+ in the cytosol. 2-Deoxy-5-Keto-D-gluconate kinase (EC 2.7.1.92), encoded by DI57_RS02880 and DI57_RS02890. MetaNetX MNXR8291.
- D-2,3-Diketo 4-deoxy-epi-inositol + H2O -> 5-Deoxy glucuronic acid + H+ in the cytosol. D-2,3-Dikety 4-deoxy-epi-inisitol dehydratase (EC 3.7.1.22), encoded by DI57_RS02850. MetaNetX MNXR75503.
- H2O + 1D-myo-inositol 1-phosphate(2-) -> myo-inositol + phosphate in the cytosol. Myo-Inositol 1-Phosphatase (EC 3.1.3.25), encoded by DI57_RS02670. Rhea 27673; KEGG R01185; MetaNetX MNXR101570.
- H2O + 1D-myo-inositol 3-phosphate(2-) -> myo-inositol + phosphate in the cytosol. Myo-Inositol 3-Phosphatase (EC 3.1.3.25), encoded by DI57_RS02670. Rhea 30742; KEGG R01187; MetaNetX MNXR101574.
- H2O + 1D-myo-inositol 4-phosphate(2-) -> myo-inositol + phosphate in the cytosol. Myo-Inositol 4-Phosphatase (EC 3.1.3.25), encoded by DI57_RS02670. Rhea 30738; KEGG R01186; MetaNetX MNXR101579.

Genes: DI57_RS02885, DI57_RS02890, DI57_RS02880, DI57_RS02850, DI57_RS02670

Subsystem: Inositol phosphate metabolism